AGORA2 Enterococcus faecalis B1385: Transport, extracellular (part 2 of 2)
Organism: Enterococcus faecalis B1385
174 reactions and 180 genes.

81. Glycyl-L-phenylalanine transport via ABC system
   ATP [cytosol] + Glycylphenylalanine [extracellular space] + Water [cytosol] → ADP [cytosol] + Glycylphenylalanine [cytosol] + proton [cytosol] + hydrogenphosphate [cytosol]
   Genes: (QAM_RS04805 or QAM_RS15320) or (QAM_RS04815 or QAM_RS15330) or (QAM_RS15325 or QAM_RS04800) or (QAM_RS15345 or QAM_RS14500 or QAM_RS05130 or QAM_RS19100 or QAM_RS04820 or QAM_RS12300 or QAM_RS15800 or QAM_RS06960 or QAM_RS04935 or QAM_RS20355 or QAM_RS10990)

82. Glycyl-L-proline transport via ABC system
   ATP [cytosol] + Glycylproline [extracellular space] + Water [cytosol] → ADP [cytosol] + Glycylproline [cytosol] + proton [cytosol] + hydrogenphosphate [cytosol]
   Genes: (QAM_RS04805 or QAM_RS15320) or (QAM_RS15330 or QAM_RS04815) or (QAM_RS04800 or QAM_RS15325) or (QAM_RS04820 or QAM_RS05130 or QAM_RS19100 or QAM_RS15345 or QAM_RS14500 or QAM_RS10990 or QAM_RS04935 or QAM_RS20355 or QAM_RS06960 or QAM_RS15800 or QAM_RS12300)

83. Glycyl-L-tyrosine transport via ABC system
   ATP [cytosol] + Glycyl-L-tyrosine [extracellular space] + Water [cytosol] → ADP [cytosol] + Glycyl-L-tyrosine [cytosol] + proton [cytosol] + hydrogenphosphate [cytosol]
   Genes: (QAM_RS04805 or QAM_RS15320) or (QAM_RS15330 or QAM_RS04815) or (QAM_RS15325 or QAM_RS04800) or (QAM_RS15800 or QAM_RS06960 or QAM_RS12300 or QAM_RS10990 or QAM_RS20355 or QAM_RS04935 or QAM_RS15345 or QAM_RS14500 or QAM_RS04820 or QAM_RS19100 or QAM_RS05130)

84. Glycine Reversible Transport via Proton Symport
   Glycine [extracellular space] + proton [extracellular space] ⇌ Glycine [cytosol] + proton [cytosol]
   Genes: 1151212.3.2031_7.peg

85. guanine transport in via proton symport
   Guanine [extracellular space] + proton [extracellular space] → Guanine [cytosol] + proton [cytosol]

86. H2O Transport via Diffusion
   Water [extracellular space] ⇌ Water [cytosol]

87. Heme transport via ABC system, EC 3.6.3.41
   ATP [cytosol] + Water [cytosol] + Protoheme [extracellular space] → ADP [cytosol] + proton [cytosol] + Protoheme [cytosol] + hydrogenphosphate [cytosol]

88. Mercury (Hg+2) ABC transporter
   ATP [cytosol] + Water [cytosol] + Hg2+ [cytosol] → ADP [cytosol] + proton [cytosol] + Hg2+ [extracellular space] + hydrogenphosphate [cytosol]
   Genes: QAM_RS07420 or QAM_RS12845 or QAM_RS15500 or QAM_RS16025

89. L-histidine reversible transport via proton symport
   proton [extracellular space] + L-histidine [extracellular space] ⇌ proton [cytosol] + L-histidine [cytosol]

90. Hydroxymethylpyrimidine transport via ABC
   4-Amino-5-hydroxymethyl-2-methylpyrimidine [extracellular space] + ATP [cytosol] + Water [cytosol] → 4-Amino-5-hydroxymethyl-2-methylpyrimidine [cytosol] + ADP [cytosol] + proton [cytosol] + hydrogenphosphate [cytosol]
   Genes: 1151212.3.1209.peg

91. Hypoxanthine Transport
   Hypoxanthine [extracellular space] ⇌ Hypoxanthine [cytosol]
   Genes: QAM_RS05655 or QAM_RS14685

92. L-isoleucine reversible transport via proton symport
   proton [extracellular space] + L-isoleucine [extracellular space] ⇌ proton [cytosol] + L-isoleucine [cytosol]
   Genes: QAM_RS19735

93. Lactulose transport via proton symport
   proton [extracellular space] + Lactulose [extracellular space] ⇌ proton [cytosol] + Lactulose [cytosol]

94. lactose transport via ABC system (import)
   ATP [cytosol] + Water [cytosol] + Lactose [extracellular space] → ADP [cytosol] + proton [cytosol] + Lactose [cytosol] + hydrogenphosphate [cytosol]

95. L-leucine reversible transport via proton symport
   proton [extracellular space] + L-leucine [extracellular space] ⇌ proton [cytosol] + L-leucine [cytosol]
   Genes: QAM_RS19735

96. L-lysine reversible transport via proton symport
   proton [extracellular space] + L-lysine [extracellular space] ⇌ proton [cytosol] + L-lysine [cytosol]
   Genes: 1151212.3.3077_25.peg

97. L-Lactate Reversible Transport via Proton Symport
   proton [extracellular space] + L-lactate [extracellular space] ⇌ proton [cytosol] + L-lactate [cytosol]

98. maltohexaose transport via ABC system
   ATP [cytosol] + Water [cytosol] + Maltohexaose [extracellular space] → ADP [cytosol] + proton [cytosol] + Maltohexaose [cytosol] + hydrogenphosphate [cytosol]
   Genes: QAM_RS13115 or QAM_RS13120 or QAM_RS13110

99. Maltotriose transport via ABC system, EC 3.6.3
   ATP [cytosol] + Water [cytosol] + maltotriose [extracellular space] → ADP [cytosol] + proton [cytosol] + maltotriose [cytosol] + hydrogenphosphate [cytosol]
   Genes: QAM_RS13115 and unknown gene and QAM_RS13120 and QAM_RS13110

100. maltose transport via ABC system, EC 3.6.3.19
   ATP [cytosol] + Water [cytosol] + Maltose [extracellular space] → ADP [cytosol] + proton [cytosol] + Maltose [cytosol] + hydrogenphosphate [cytosol]
   Genes: (QAM_RS08925 and QAM_RS08920 and QAM_RS08915) or QAM_RS15190 or (QAM_RS13120 and QAM_RS13115 and QAM_RS13110)

101. maltose transport via PEP:Pyr PTS
   Maltose [extracellular space] + Phosphoenolpyruvate [cytosol] → Maltose 6-phosphate [cytosol] + Pyruvate [cytosol]
   Genes: QAM_RS16250 and (QAM_RS15095 or QAM_RS18935) and unknown gene and (QAM_RS18935 or QAM_RS15095)

102. L-malate reversible transport via proton symport
   proton [extracellular space] + L-malate [extracellular space] ⇌ proton [cytosol] + L-malate [cytosol]

103. mannose transport via ABC transporter
   ATP [cytosol] + Water [cytosol] + D-Mannose [extracellular space] → ADP [cytosol] + proton [cytosol] + D-Mannose [cytosol] + hydrogenphosphate [cytosol]

104. D-mannose transport via PEP:Pyr PTS
   D-Mannose [extracellular space] + Phosphoenolpyruvate [cytosol] → D-Mannose 6-phosphate [cytosol] + Pyruvate [cytosol]
   Genes: (QAM_RS10245 or QAM_RS04330 or QAM_RS05185 or QAM_RS18910) or ((QAM_RS18900 or QAM_RS10230 or QAM_RS05165) and unknown gene and (QAM_RS17545 or QAM_RS18895 or QAM_RS18900 or QAM_RS05175 or QAM_RS10235 or QAM_RS20980) and QAM_RS16250 and (QAM_RS18905 or QAM_RS04335 or QAM_RS05180 or QAM_RS10240))

105. L-methionyl-L-alanine transport via ABC system
   ATP [cytosol] + Water [cytosol] + L-methionyl-L-alanine [extracellular space] → ADP [cytosol] + proton [cytosol] + L-methionyl-L-alanine [cytosol] + hydrogenphosphate [cytosol]
   Genes: (QAM_RS04805 or QAM_RS15320) or (QAM_RS15330 or QAM_RS04815) or (QAM_RS15325 or QAM_RS04800) or (QAM_RS10990 or QAM_RS20355 or QAM_RS04935 or QAM_RS06960 or QAM_RS15800 or QAM_RS12300 or QAM_RS04820 or QAM_RS19100 or QAM_RS05130 or QAM_RS15345 or QAM_RS14500)

106. D-methionine transport via ABC system
   ATP [cytosol] + Water [cytosol] + D-Methionine [extracellular space] → ADP [cytosol] + proton [cytosol] + D-Methionine [cytosol] + hydrogenphosphate [cytosol]
   Genes: (QAM_RS04405 or QAM_RS09620 or QAM_RS07860) and (QAM_RS07855 or QAM_RS09615) and unknown gene

107. L-methionine S-oxide transport via ABC system
   ATP [cytosol] + Water [cytosol] + L-Methionine Sulfoxide [extracellular space] → ADP [cytosol] + proton [cytosol] + L-Methionine Sulfoxide [cytosol] + hydrogenphosphate [cytosol]
   Genes: unknown gene and (QAM_RS07860 or QAM_RS04405 or QAM_RS09620) and (QAM_RS09615 or QAM_RS07855)

108. L-methionine R-oxide transport via ABC system
   ATP [cytosol] + Water [cytosol] + L-methionine-R-sulfoxide [extracellular space] → ADP [cytosol] + proton [cytosol] + L-methionine-R-sulfoxide [cytosol] + hydrogenphosphate [cytosol]
   Genes: unknown gene and (QAM_RS09615 or QAM_RS07855) and (QAM_RS07860 or QAM_RS09620 or QAM_RS04405)

109. L-methionine transport via ABC system
   ATP [cytosol] + Water [cytosol] + L-methionine [extracellular space] → ADP [cytosol] + proton [cytosol] + L-methionine [cytosol] + hydrogenphosphate [cytosol]
   Genes: 1151212.3.1030_26.peg or 1151212.3.1032_28.peg or 1151212.3.80_23.peg

110. Menaquinone Secretion/ Uptake (Menaquinone 8)
   Menaquinone 8 [cytosol] ⇌ Menaquinone 8 [extracellular space]

111. mannitol transport via PEP:Pyr PTS
   D-Mannitol [extracellular space] + Phosphoenolpyruvate [cytosol] → D-Mannitol 1-phosphate [cytosol] + Pyruvate [cytosol]
   Genes: (QAM_RS17775 or QAM_RS17760) and QAM_RS16250 and (QAM_RS17785 or QAM_RS17765) and (QAM_RS17785 or QAM_RS17765) and unknown gene

112. manganese transport via ABC system, EC 3.6.3.35
   ATP [cytosol] + Water [cytosol] + Mn2+ [extracellular space] → ADP [cytosol] + proton [cytosol] + Mn2+ [cytosol] + hydrogenphosphate [cytosol]
   Genes: (QAM_RS09645 or QAM_RS16910) and (QAM_RS16905 or QAM_RS09640) and unknown gene and (QAM_RS09650 or QAM_RS16915)

113. manganese transport in via proton symport
   proton [extracellular space] + Mn2+ [extracellular space] → proton [cytosol] + Mn2+ [cytosol]
   Genes: QAM_RS10480 or QAM_RS14515

114. Menaquinone 7 secretion
   Menaquinone 7 [cytosol] → Menaquinone 7 [extracellular space]

115. Transport of Thf, Extracellular
   5-Methyltetrahydrofolate [cytosol] → 5-Methyltetrahydrofolate [extracellular space]

116. Nicotinic acid transport in via ABC transporter
   ATP [cytosol] + Water [cytosol] + Nicotinate [extracellular space] → ADP [cytosol] + proton [cytosol] + Nicotinate [cytosol] + hydrogenphosphate [cytosol]
   Genes: 1151212.3.2190.peg

117. Sodium Proton Antiporter (H:Na Is 1:1)
   proton [extracellular space] + Sodium [cytosol] ⇌ proton [cytosol] + Sodium [extracellular space]
   Genes: (QAM_RS18315 or QAM_RS12015) or ((QAM_RS12015 or QAM_RS18315) and unknown gene)

118. Transport of Ammonium ion, EC 3.2.1.18
   Ammonium [extracellular space] ⇌ Ammonium [cytosol]

119. NMN permease
   NMN [extracellular space] → NMN [cytosol]
   Genes: 1151212.3.2378_8.peg

120. O2 transport in via diffusion
   O2 [extracellular space] → O2 [cytosol]

121. Lead (Pb+2) ABC transporter
   ATP [cytosol] + Water [cytosol] + Lead [cytosol] → ADP [cytosol] + proton [cytosol] + Lead [extracellular space] + hydrogenphosphate [cytosol]
   Genes: QAM_RS07420 or QAM_RS12845 or QAM_RS16025 or QAM_RS15500

122. phosphate transport via ABC system, EC 3.6.3.27
   ATP [cytosol] + Water [cytosol] + hydrogenphosphate [extracellular space] → ADP [cytosol] + proton [cytosol] + 2 hydrogenphosphate [cytosol]
   Genes: (QAM_RS11160 or QAM_RS11155) and QAM_RS11150 and QAM_RS11145 and (QAM_RS11400 or QAM_RS11140)

123. Transport of Orthophosphate, EC 3.2.1.18
   proton [extracellular space] + hydrogenphosphate [extracellular space] ⇌ proton [cytosol] + hydrogenphosphate [cytosol]
   Genes: QAM_RS08125

124. Pantothenate transport via ECF transporter
   ATP [cytosol] + Water [cytosol] + (R)-Pantothenate [extracellular space] → ADP [cytosol] + proton [cytosol] + hydrogenphosphate [cytosol] + (R)-Pantothenate [cytosol]

125. Diphosphate export via proton symport
   proton [cytosol] + Diphosphate [cytosol] → proton [extracellular space] + Diphosphate [extracellular space]
   Genes: QAM_RS08125

126. L-proline transport via ABC system
   ATP [cytosol] + Water [cytosol] + L-proline [extracellular space] → ADP [cytosol] + proton [cytosol] + hydrogenphosphate [cytosol] + L-proline [cytosol]
   Genes: QAM_RS16430 or QAM_RS16425

127. Putrescine-ABC transport, EC 3.6.3.31
   ATP [cytosol] + Water [cytosol] + Putrescine [extracellular space] → ADP [cytosol] + proton [cytosol] + hydrogenphosphate [cytosol] + Putrescine [cytosol]
   Genes: unknown gene and (QAM_RS07305 or QAM_RS13735) and (QAM_RS13725 or QAM_RS07310) and (QAM_RS07300 or QAM_RS13740) and unknown genes and (QAM_RS07295 or QAM_RS13730)

128. Pyridoxamine transport via ECF transporter
   ATP [cytosol] + Water [cytosol] + Pyridoxamine [extracellular space] → ADP [cytosol] + proton [cytosol] + hydrogenphosphate [cytosol] + Pyridoxamine [cytosol]

129. Pyridoxine transport via ECF transporter
   ATP [cytosol] + Water [cytosol] + Pyridoxine [extracellular space] → ADP [cytosol] + proton [cytosol] + hydrogenphosphate [cytosol] + Pyridoxine [cytosol]

130. Pyridoxal transport via ECF transporter
   ATP [cytosol] + Water [cytosol] + Pyridoxal [extracellular space] → ADP [cytosol] + proton [cytosol] + hydrogenphosphate [cytosol] + Pyridoxal [cytosol]

131. Ubiquinone-8 uptake via ABC transporter
   ATP [cytosol] + Water [cytosol] + Ubiquinone-8 [extracellular space] → ADP [cytosol] + proton [cytosol] + hydrogenphosphate [cytosol] + Ubiquinone-8 [cytosol]

132. beta-glucuronidase reaction product export R406
   R406 [cytosol] → R406 [extracellular space]

133. R788 (Fostamatinib) transport in via proton symport
   proton [extracellular space] + R788 (Fostamatinib) [extracellular space] → proton [cytosol] + R788 (Fostamatinib) [cytosol]

134. riboflavin transport in via proton symport
   proton [extracellular space] + Riboflavin [extracellular space] → proton [cytosol] + Riboflavin [cytosol]
   Genes: QAM_RS12175

135. Postulated Transport Reaction
   Riboflavin [extracellular space] ⇌ Riboflavin [cytosol]
   Genes: 1151212.3.1773.peg

136. salicin transport via PEP:Pyr PTS
   Phosphoenolpyruvate [cytosol] + Salicin [extracellular space] → Pyruvate [cytosol] + Salicin 6-phosphate [cytosol]
   Genes: (QAM_RS18435 or QAM_RS11860 or QAM_RS07540) and (QAM_RS11860 or QAM_RS18435 or QAM_RS07540) and QAM_RS16250 and unknown gene and (QAM_RS07540 or QAM_RS11860 or QAM_RS18435)

137. D sorbitol transport via PEPPyr PTS
   Phosphoenolpyruvate [cytosol] + D-glucitol [extracellular space] → Pyruvate [cytosol] + D-Sorbitol 6-phosphate [cytosol]
   Genes: QAM_RS18670 and QAM_RS16250 and QAM_RS18665 and QAM_RS18660 and unknown gene

138. L-serine reversible transport via proton symport
   proton [extracellular space] + L-serine [extracellular space] ⇌ proton [cytosol] + L-serine [cytosol]

139. sulfate transport in via proton symport
   proton [extracellular space] + sulfate [extracellular space] ⇌ proton [cytosol] + sulfate [cytosol]
   Genes: QAM_RS05310 or QAM_RS15275

140. spermidine transport via ABC system, EC 3.6.3.31
   ATP [cytosol] + Water [cytosol] + Spermidine [extracellular space] → ADP [cytosol] + proton [cytosol] + hydrogenphosphate [cytosol] + Spermidine [cytosol]
   Genes: (QAM_RS07300 or QAM_RS13740) and (QAM_RS07310 or QAM_RS13725) and unknown gene and (QAM_RS13735 or QAM_RS07305) and unknown genes and (QAM_RS13730 or QAM_RS07295)

141. succinate transport via proton symport
   proton [extracellular space] + Succinate [extracellular space] ⇌ proton [cytosol] + Succinate [cytosol]

142. sucrose transport via PEP:Pyr PTS, EC 2.7.1.69
   Phosphoenolpyruvate [cytosol] + Sucrose [extracellular space] → Pyruvate [cytosol] + Sucrose 6-phosphate [cytosol]
   Genes: unknown gene and (QAM_RS08160 or QAM_RS11890 or QAM_RS17055) and (QAM_RS17055 or QAM_RS11890 or QAM_RS08160) and QAM_RS16250

143. Tetrahydrofolate secretion
   5,6,7,8-Tetrahydrofolate [cytosol] → 5,6,7,8-Tetrahydrofolate [extracellular space]

144. thiamine transport via ABC system
   ATP [cytosol] + Water [cytosol] + Thiamin [extracellular space] → ADP [cytosol] + proton [cytosol] + hydrogenphosphate [cytosol] + Thiamin [cytosol]
   Genes: 1151212.3.214.peg

145. Thiamine Transport in via Proton Antiport
   proton [cytosol] + Thiamin [extracellular space] ⇌ proton [extracellular space] + Thiamin [cytosol]
   Genes: QAM_RS04060

146. L-threonine reversible transport via proton symport
   proton [extracellular space] + L-threonine [extracellular space] ⇌ proton [cytosol] + L-threonine [cytosol]

147. Trimethylamine N-oxide transport via proton symport, reversible
   proton [extracellular space] + Trimethylamine N-oxide [extracellular space] ⇌ proton [cytosol] + Trimethylamine N-oxide [cytosol]

148. Trimethylamine transport via proton symport, reversible
   proton [extracellular space] + trimethylamine [extracellular space] ⇌ proton [cytosol] + trimethylamine [cytosol]

149. trehalose transport via PEP:Pyr PTS, EC 2.7.1.69
   Phosphoenolpyruvate [cytosol] + Trehalose [extracellular space] → Pyruvate [cytosol] + alpha,alpha-Trehalose 6-phosphate [cytosol]
   Genes: QAM_RS16250 and QAM_RS08965 and unknown gene and QAM_RS08965

150. L-tryptophan reversible transport via proton symport
   proton [extracellular space] + L-tryptophan [extracellular space] ⇌ proton [cytosol] + L-tryptophan [cytosol]

151. Tyramine transport in via proton symport reversible
   proton [extracellular space] + Tyramine [extracellular space] ⇌ proton [cytosol] + Tyramine [cytosol]

152. L-tyrosine reversible transport via proton symport
   proton [extracellular space] + L-tyrosine [extracellular space] ⇌ proton [cytosol] + L-tyrosine [cytosol]
   Genes: 1151212.3.2479.peg

153. uracil transport in via proton symport
   proton [extracellular space] + uracil [extracellular space] → proton [cytosol] + uracil [cytosol]
   Genes: QAM_RS04060 or QAM_RS11325

154. L-valine reversible transport via proton symport
   proton [extracellular space] + L-valine [extracellular space] ⇌ proton [cytosol] + L-valine [cytosol]
   Genes: QAM_RS19735

155. xanthine transport in via proton symport
   proton [extracellular space] + Xanthine [extracellular space] → proton [cytosol] + Xanthine [cytosol]
   Genes: 1151212.3.885.peg

156. zinc transport via ABC system, EC 3.6.3.5
   ATP [cytosol] + Water [cytosol] + Zinc [extracellular space] → ADP [cytosol] + proton [cytosol] + hydrogenphosphate [cytosol] + Zinc [cytosol]
   Genes: QAM_RS19080 and QAM_RS19070 and QAM_RS19075

157. Major Facilitator (Mfs) Tcdb:2.A.18.6.3
   L-glutamate [extracellular space] + Sodium [extracellular space] → L-glutamate [cytosol] + Sodium [cytosol]
   Genes: QAM_RS17875

158. Major Facilitator(MFS) TCDB:2.A.1.14.6
   Chloride [extracellular space] ⇌ Chloride [cytosol]
   Genes: QAM_RS05295

159. 7-Aminoclonazepam transport, reversible, hypothetical reaction
   7-Aminoclonazepam [extracellular space] ⇌ 7-Aminoclonazepam [cytosol]

160. 7-Amino Nitrozepam transport, reversible, hypothetical reaction
   7-Amino Nitrozepam [extracellular space] ⇌ 7-Amino Nitrozepam [cytosol]

161. Chloramphenicol transport, reversible, hypothetical reaction
   Chloramphenicol [extracellular space] ⇌ Chloramphenicol [cytosol]

162. Clonazepam transport, reversible, hypothetical reaction
   Clonazepam [extracellular space] ⇌ Clonazepam [cytosol]

163. Nitrosochloramphenicol transport, reversible, hypothetical reaction
   Nitrosochloramphenicol [extracellular space] ⇌ Nitrosochloramphenicol [cytosol]

164. Nitrazepam transport, reversible, hypothetical reaction
   Nitrazepam, Benzalin, Neozepam [extracellular space] ⇌ Nitrazepam, Benzalin, Neozepam [cytosol]

165. Copper transport via ABC system, EC 3.6.3.4
   ATP [cytosol] + Cu2+ [extracellular space] + Water [cytosol] → ADP [cytosol] + Cu2+ [cytosol] + proton [cytosol] + hydrogenphosphate [cytosol]
   Genes: QAM_RS07420 or QAM_RS12845 or QAM_RS18305 or QAM_RS16025 or QAM_RS15500

166. Copper export via ATPase, EC 3.6.3, 3.6.3.4
   ATP [cytosol] + Cu2+ [cytosol] + Water [cytosol] → ADP [cytosol] + Cu2+ [extracellular space] + proton [cytosol] + hydrogenphosphate [cytosol]
   Genes: QAM_RS07420 or QAM_RS12845 or QAM_RS18305 or QAM_RS15500 or QAM_RS16025

167. H+/K+ Gastric/Non-Gastric P-ATPase And ABC ATPase, EC 3.6.3.10, 3.6.3.12
   ATP [cytosol] + Water [cytosol] + potassium [extracellular space] → ADP [cytosol] + proton [extracellular space] + potassium [cytosol] + hydrogenphosphate [cytosol]
   Genes: QAM_RS16960 or QAM_RS16965 or QAM_RS16955

168. potassium transport via uniport reversible (facilitated diffusion)
   potassium [extracellular space] ⇌ potassium [cytosol]

169. potassium proton antiporter irreversible
   proton [extracellular space] + potassium [cytosol] → proton [cytosol] + potassium [extracellular space]
   Genes: QAM_RS18320 or QAM_RS06080

170. ammonium transport out via K+ antiport
   potassium [cytosol] + Ammonium [extracellular space] → potassium [extracellular space] + Ammonium [cytosol]
   Genes: QAM_RS17065

171. magnesium transport via ABC system, EC 3.6.3.2
   ATP [cytosol] + Water [cytosol] + magnesium [extracellular space] → ADP [cytosol] + proton [cytosol] + magnesium [cytosol] + hydrogenphosphate [cytosol]

172. magnesium transport in/out via permease (no H+)
   magnesium [cytosol] ⇌ magnesium [extracellular space]
   Genes: QAM_RS14960

173. D-ribose transport out via ABC system
   ATP [cytosol] + Water [cytosol] + D-ribose [cytosol] → ADP [cytosol] + proton [cytosol] + hydrogenphosphate [cytosol] + D-ribose [extracellular space]
   Genes: unknown genes and QAM_RS05515 and unknown gene

174. D-ribose transport via ABC system, EC 3.6.3.17
   ATP [cytosol] + Water [cytosol] + D-ribose [extracellular space] → ADP [cytosol] + proton [cytosol] + hydrogenphosphate [cytosol] + D-ribose [cytosol]
   Genes: unknown genes and QAM_RS05515) or QAM_RS05520